EMBL GEMs Desulfotomaculum guttoideum DSM 4024: Glycolysis / Gluconeogenesis
Organism: Desulfotomaculum guttoideum DSM 4024
21 reactions and 43 genes.
The model file names no subsystems; reactions are grouped by the subsystem or pathway that their identifiers have in BiGG, VMH, KEGG or MetaCyc, so a group may be only a fragment of its pathway.

1. Alcohol dehydrogenase (ethanol, NADP) (ALCD2y), EC 1.1.1.1, 1.1.1.184, 1.1.1.2
   Ethanol + NADP+ <-> Acetaldehyde + H+ + NADPH  (cytosol)
   Genes: WP_092242865.1

2. Enolase (ENO), EC 4.2.1.11
   D-Glycerate 2-phosphate <-> H2O + Phosphoenolpyruvate  (cytosol)
   Genes: WP_092250259.1 or WP_092250924.1

3. Pyruvate kinase (PYK), EC 2.7.1.40
   ADP + H+ + Phosphoenolpyruvate -> ATP + Pyruvate  (cytosol)
   Genes: WP_092243059.1

4. L-lactate dehydrogenase (LDH_L), EC 1.1.1.27
   L-Lactate + NAD+ <-> H+ + NADH + Pyruvate  (cytosol)
   Genes: WP_092247519.1

5. Phosphoenolpyruvate synthase (PPS), EC 2.7.9.2
   ATP + H2O + Pyruvate -> AMP + 2 H+ + Phosphoenolpyruvate + Phosphate  (cytosol)
   Genes: WP_092241641.1

6. Glycine-cleavage complex (GCCc), EC 1.8.1.4
   NAD+ + Dihydrolipolprotein -> H+ + NADH + Lipoylprotein  (cytosol)
   Genes: WP_092248158.1 or (WP_025232366.1 and WP_025232367.1 and WP_092248152.1 and WP_092250823.1)

7. Phosphoglycerate mutase (PGM), EC 5.4.2.12
   D-Glycerate 2-phosphate <-> 3-Phospho-D-glycerate  (cytosol)
   Genes: WP_092240312.1 or WP_092243699.1 or WP_092246448.1 or WP_092247677.1 or WP_092248926.1

8. Phosphoglycerate kinase (PGK), EC 2.7.2.3
   3-Phospho-D-glycerate + ATP <-> 3-Phospho-D-glyceroyl phosphate + ADP  (cytosol)
   Genes: WP_092240314.1

9. Glyceraldehyde-3-phosphate dehydrogenase (GAPD), EC 1.2.1.59
   Glyceraldehyde 3-phosphate + NAD+ + Phosphate <-> 3-Phospho-D-glyceroyl phosphate + H+ + NADH  (cytosol)
   Genes: WP_092240315.1

10. Fructose-bisphosphate aldolase (FBA), EC 4.1.2.13
   D-Fructose 1,6-bisphosphate <-> Dihydroxyacetone phosphate + Glyceraldehyde 3-phosphate  (cytosol)
   Genes: WP_025232018.1 or WP_092240433.1 or WP_092240598.1 or WP_092240822.1 or WP_092242901.1 or WP_092244421.1

11. Triose-phosphate isomerase (TPI), EC 5.3.1.1
   Dihydroxyacetone phosphate <-> Glyceraldehyde 3-phosphate  (cytosol)
   Genes: WP_092240313.1 or WP_092240828.1

12. Fructose-bisphosphatase (FBP), EC 3.1.3.11
   D-Fructose 1,6-bisphosphate + H2O -> D-Fructose 6-phosphate + Phosphate  (cytosol)
   Genes: WP_092240403.1 or WP_092246512.1

13. Phosphofructokinase (PFK), EC 2.7.1.11
   ATP + D-Fructose 6-phosphate -> ADP + D-Fructose 1,6-bisphosphate + H+  (cytosol)
   Genes: WP_025231836.1 or WP_092241216.1

14. Glucose-6-phosphate isomerase (PGI), EC 5.3.1.9
   D-Glucose 6-phosphate <-> D-Fructose 6-phosphate  (cytosol)
   Genes: WP_025230726.1

15. Glucose-6-phosphate phosphatase (G6PP), EC 3.1.3.9
   D-Glucose 6-phosphate + H2O -> D-Glucose + Phosphate  (cytosol)
   Genes: WP_054791482.1

16. Hexokinase (D-glucose:ATP) (HEX1), EC 2.7.1.2
   ATP + D-Glucose -> ADP + D-Glucose 6-phosphate + H+  (cytosol)
   Genes: WP_025230745.1 or WP_092247927.1 or WP_092249428.1

17. 1,4-alpha-glucan branching enzyme (glycogen -> bglycogen) (GLBRAN2), EC 2.4.1.18
   Glycogen -> Branching glycogen  (cytosol)
   Genes: WP_092241306.1 or WP_092242491.1

18. Glycogen phosphorylase (GLCP2), EC 2.4.1.1
   Branching glycogen + Phosphate -> D-Glucose 1-phosphate  (cytosol)
   Genes: WP_025234247.1 or WP_092240113.1

19. Glucose-1-phosphate adenylyltransferase (GLGC), EC 2.7.7.27
   ATP + D-Glucose 1-phosphate + H+ -> ADPglucose + Diphosphate  (cytosol)
   Genes: WP_025230773.1 or WP_092241315.1

20. Glycogen synthase (ADPGlc) (GLCS1), EC 2.4.1.21
   ADPglucose -> ADP + Glycogen + H+  (cytosol)
   Genes: WP_092242764.1 or WP_092244070.1

21. Glycogen phosphorylase (GLCP)
   Glycogen + Phosphate -> D-Glucose 1-phosphate  (cytosol)
   Genes: WP_025234247.1 or WP_092240113.1 or WP_092242491.1

Genes: WP_092242865.1, WP_092250259.1, WP_092250924.1, WP_025232018.1, WP_092240433.1, WP_092240598.1, WP_092240822.1, WP_092242901.1, WP_092244421.1, WP_092240403.1, WP_092246512.1, WP_054791482.1, WP_092240315.1, WP_092248158.1, WP_025232366.1, WP_025232367.1, WP_092248152.1, WP_092250823.1, WP_092241306.1, WP_092242491.1, WP_025234247.1, WP_092240113.1, WP_092242764.1, WP_092244070.1, WP_025230773.1, WP_092241315.1, WP_025230745.1, WP_092247927.1, WP_092249428.1, WP_092247519.1, WP_025231836.1, WP_092241216.1, WP_025230726.1, WP_092240314.1, WP_092240312.1, WP_092243699.1, WP_092246448.1, WP_092247677.1, WP_092248926.1, WP_092241641.1, WP_092243059.1, WP_092240313.1, WP_092240828.1